One subsystem of The Consensus Genome-Scale Metabolic Model of Yeast (SysBioChalmers/overflow), a genome-scale metabolic model of Saccharomyces cerevisiae S288C: 39 reactions and 19 genes.

1. adenosylmethionine decarboxylase, EC 4.1.1.50
   7.55425 prot_P21182 + H+ + S-adenosyl-L-methionine → CO2 + S-adenosylmethioninamine  (cytoplasm)
   Genes: SPE2
   Evidence: PMID 3087344

2. spermidine synthase, EC 2.5.1.16
   0.407783 prot_Q12074 + putrescine + S-adenosylmethioninamine → 5'-S-methyl-5'-thioadenosine + H+ + spermidine  (cytoplasm)
   Genes: SPE3

3. deoxyhypusine synthase, cytosolic/mitochondrial, EC 2.5.1.46
   794.296 prot_P38791 [cytoplasm] + H2O [cytoplasm] + spermidine [cytoplasm] + ubiquinone-6 [mitochondrion] → 4-aminobutanal [cytoplasm] + trimethylenediamine [cytoplasm] + ubiquinol-6 [mitochondrion]
   Genes: DYS1

4. 4-Aminobutyraldehyde:NAD+ oxidoreductase, EC 1.2.1.3
   0.0694201 prot_Q04458 + 4-aminobutanal + H2O + NADP(+) → gamma-aminobutyrate + 2 H+ + NADPH  (cytoplasm)
   Genes: HFD1
   Note: added after new annotation (PR #142)

5. 4-Aminobutyraldehyde:NAD+ oxidoreductase (reversible), EC 1.2.1.3
   0.0694201 prot_Q04458 + gamma-aminobutyrate + 2 H+ + NADPH → 4-aminobutanal + H2O + NADP(+)  (cytoplasm)
   Genes: HFD1
   Note: added after new annotation (PR #142)

6. 4-aminobutanal:NAD+ 1-oxidoreductase; 4-aminobutyraldehyde:NAD+ oxidoreductase, EC 1.2.1.3
   0.0694201 prot_Q04458 + 4-aminobutanal + H2O + NAD → gamma-aminobutyrate + 2 H+ + NADH  (cytoplasm)
   Genes: HFD1
   Note: added after new annotation (PR #142)

7. spermine synthase, EC 2.5.1.22
   0.295929 prot_Q12455 + S-adenosylmethioninamine + spermidine → 5'-S-methyl-5'-thioadenosine + H+ + spermine  (cytoplasm)
   Genes: SPE4

8. poylamine oxidase, EC 1.5.3.17
   0.411724 prot_P50264 + H2O + oxygen + spermine → 3-aminopropanal + hydrogen peroxide + spermidine  (cytoplasm)
   Genes: FMS1
   Evidence: PMID 12670477

9. spermidine acetyltransferase
   1.01397 prot_standard + acetyl-CoA + spermidine → CoA + H+ + N(1)-acetylspermidine  (cytoplasm)

10. polyamine oxidase, EC 1.5.3.17
   0.411724 prot_P50264 + H2O + N(1)-acetylspermidine + oxygen → 3-aminopropanal + hydrogen peroxide + N-acetylputrescine  (cytoplasm)
   Genes: FMS1
   Evidence: PMID 12670477

11. diamine transaminase
   1.15163 prot_Q12447 + acetyl-CoA + spermine → CoA + H+ + N(1)-acetylspermine  (cytoplasm)
   Genes: PAA1

12. poylamine oxidase, EC 1.5.3.17
   0.411724 prot_P50264 + H2O + N(1)-acetylspermine + oxygen → 3-aminopropanal + hydrogen peroxide + N(1)-acetylspermidine  (cytoplasm)
   Genes: FMS1
   Evidence: PMID 12670477

13. amidase, EC 6.3.5.7
   0.00236396 prot_P22580 + 4-guanidinobutanamide + H2O → 4-guanidinobutanoic acid + ammonium  (cytoplasm)
   Genes: AMD2

14. amidase, EC 6.3.5.7
   1.19866 prot_Q03557 + 4-guanidinobutanamide + H2O → 4-guanidinobutanoic acid + ammonium  (cytoplasm)
   Genes: HER2

15. Aminobutyraldehyde dehydrogenase, EC 1.2.1.5
   0.207325 prot_P46367 [cytoplasm] + 4-aminobutanal [mitochondrion] + H2O [mitochondrion] + NAD [mitochondrion] → gamma-aminobutyrate [mitochondrion] + 2 H+ [mitochondrion] + NADH [mitochondrion]
   Genes: ALD4

16. L-erythro-4-hydroxyglutamate:2-oxoglutarate aminotransferase, EC 2.6.1.1
   0.0397326 prot_P23542 + 2-oxoglutarate + erythro-4-hydroxy-L-glutamic acid → 4-hydroxy-2-oxoglutarate + L-glutamate  (cytoplasm)
   Genes: AAT2

17. glutamate 5-kinase, EC 2.7.2.11
   1.13769 prot_P32264 + ATP + L-glutamate → ADP + L-gamma-glutamyl phosphate  (cytoplasm)
   Genes: PRO1

18. glutamate-5-semialdehyde dehydrogenase, EC 1.2.1.41
   0.155541 prot_P54885 + H+ + L-gamma-glutamyl phosphate + NADPH → L-glutamic 5-semialdehyde + NADP(+) + phosphate  (cytoplasm)
   Genes: PRO2

19. L-glutamate 5-semialdehyde dehydratase
   1.01397 prot_standard + L-glutamic 5-semialdehyde → 1-pyrroline-5-carboxylate + H+ + H2O  (cytoplasm)

20. pyrroline-5-carboxylate reductase, EC 1.5.1.2
   0.0020925 prot_P32263 + 1-pyrroline-5-carboxylate + 2 H+ + NADPH → L-proline + NADP(+)  (cytoplasm)
   Genes: PRO3

21. L-glutamate 5-semialdehyde dehydratase (reversible)
   1.01397 prot_standard + 1-pyrroline-5-carboxylate + H+ + H2O → L-glutamic 5-semialdehyde  (cytoplasm)

22. L-erythro-4-hydroxyglutamate:2-oxoglutarate aminotransferase, EC 2.6.1.1
   0.0397326 prot_P23542 [cytoplasm] + 2-oxoglutarate [peroxisome] + erythro-4-hydroxy-L-glutamic acid [peroxisome] → 4-hydroxy-2-oxoglutarate [peroxisome] + L-glutamate [peroxisome]
   Genes: AAT2

23. ornithine decarboxylase, EC 4.1.1.17
   3.458 prot_P08432 + H+ + ornithine → CO2 + putrescine  (cytoplasm)
   Genes: SPE1

24. ornithine transaminase, EC 2.6.1.13
   384.434 prot_P07991 + 2-oxoglutarate + ornithine → L-glutamate + L-glutamic 5-semialdehyde  (cytoplasm)
   Genes: CAR2

25. proline oxidase (NAD), EC 1.5.5.2
   0.441716 prot_P09368 [cytoplasm] + FAD [mitochondrion] + L-proline [mitochondrion] → 1-pyrroline-5-carboxylate [mitochondrion] + FADH2 [mitochondrion]
   Genes: PUT1

26. R07420
   1.01397 prot_standard + N-phosphocreatine → phosphate + creatinine  (cytoplasm)
   Note: added after the Biolog update (PR #149); seed:rxn05129;N-phosphocreatine_P Source

27. L-1-pyrroline-3-hydroxy-5-carboxylate dehydrogenase, EC 1.2.1.88
   11.9324 prot_P07275 [cytoplasm] + 1-pyrroline-3-hydroxy-5-carboxylic acid [mitochondrion] + 2 H2O [mitochondrion] + NAD [mitochondrion] → erythro-4-hydroxy-L-glutamic acid [mitochondrion] + H+ [mitochondrion] + NADH [mitochondrion]
   Genes: PUT2

28. L-1-pyrroline-3-hydroxy-5-carboxylate dehydrogenase (reversible), EC 1.2.1.88
   11.9324 prot_P07275 [cytoplasm] + erythro-4-hydroxy-L-glutamic acid [mitochondrion] + H+ [mitochondrion] + NADH [mitochondrion] → 1-pyrroline-3-hydroxy-5-carboxylic acid [mitochondrion] + 2 H2O [mitochondrion] + NAD [mitochondrion]
   Genes: PUT2

29. L-1-pyrroline-3-hydroxy-5-carboxylate spontaneous conversion to L-4-hydroxyglutamate semialdehyde
   1-pyrroline-3-hydroxy-5-carboxylic acid + H+ + H2O → L-4-hydroxyglutamic semialdehyde  (mitochondrion)

30. L-4-hydroxyglutamate semialdehyde dehydrogenase, EC 1.2.1.88
   11.9324 prot_P07275 [cytoplasm] + H2O [mitochondrion] + L-4-hydroxyglutamic semialdehyde [mitochondrion] + NAD [mitochondrion] → erythro-4-hydroxy-L-glutamic acid [mitochondrion] + 2 H+ [mitochondrion] + NADH [mitochondrion]
   Genes: PUT2

31. L-4-hydroxyglutamate semialdehyde dehydrogenase (reversible), EC 1.2.1.88
   11.9324 prot_P07275 [cytoplasm] + erythro-4-hydroxy-L-glutamic acid [mitochondrion] + 2 H+ [mitochondrion] + NADH [mitochondrion] → H2O [mitochondrion] + L-4-hydroxyglutamic semialdehyde [mitochondrion] + NAD [mitochondrion]
   Genes: PUT2

32. L-erythro-4-hydroxyglutamate:2-oxoglutarate aminotransferase, EC 2.6.1.1
   0.0446817 prot_Q01802 [cytoplasm] + 2-oxoglutarate [mitochondrion] + erythro-4-hydroxy-L-glutamic acid [mitochondrion] → 4-hydroxy-2-oxoglutarate [mitochondrion] + L-glutamate [mitochondrion]
   Genes: AAT1

33. L-hydroxyproline reductase (NADP), EC 1.5.1.2
   0.0020925 prot_P32263 + 1-pyrroline-3-hydroxy-5-carboxylic acid + 2 H+ + NADPH → NADP(+) + trans-4-hydroxy-L-proline  (cytoplasm)
   Genes: PRO3

34. trans-4-hydroxy-L-proline dehydrogenase, EC 1.5.1.2
   0.0143486 prot_P32263 + NAD + trans-4-hydroxy-L-proline → 1-pyrroline-3-hydroxy-5-carboxylic acid + 2 H+ + NADH  (cytoplasm)
   Genes: PRO3
   Note: New rxns from databases curation (PR #304)

35. trans-4-hydroxy-L-proline dehydrogenase (reversible), EC 1.5.1.2
   0.00200719 prot_P32263 + 1-pyrroline-3-hydroxy-5-carboxylic acid + 2 H+ + NADH → NAD + trans-4-hydroxy-L-proline  (cytoplasm)
   Genes: PRO3
   Note: New rxns from databases curation (PR #304)

36. N4-Acetylaminobutanal:NAD+ oxidoreductase, EC 1.2.1.3
   0.0694201 prot_Q04458 + H2O + NAD + N4-Acetylaminobutanal → 2 H+ + NADH + 4-Acetamidobutanoate  (cytoplasm)
   Genes: HFD1
   Note: added after new annotation (PR #142)

37. N4-Acetylaminobutanal:NAD+ oxidoreductase (reversible), EC 1.2.1.3
   0.0694201 prot_Q04458 + 2 H+ + NADH + 4-Acetamidobutanoate → H2O + NAD + N4-Acetylaminobutanal  (cytoplasm)
   Genes: HFD1
   Note: added after new annotation (PR #142)

38. ATP:L-arginine Nomega-phosphotransferase, EC 2.7.3.3
   1.01397 prot_standard + ADP + H+ + N(omega)-phospho-L-arginine → ATP + L-arginine  (cytoplasm)
   Note: added after the Biolog update (PR #149); rhea:22940;N(omega)-phospho-L-arginine_P Source

39. ATP:L-arginine Nomega-phosphotransferase (reversible), EC 2.7.3.3
   1.01397 prot_standard + ATP + L-arginine → ADP + H+ + N(omega)-phospho-L-arginine  (cytoplasm)
   Note: added after the Biolog update (PR #149); rhea:22940;N(omega)-phospho-L-arginine_P Source

Genes: SPE2, AMD2, HER2, ALD4, DYS1, PRO1, PRO2, PUT2, AAT2, AAT1, PRO3, SPE1, CAR2, FMS1, PUT1, SPE3, SPE4, PAA1, HFD1

Subsystem: Arginine and proline metabolism